Model Exported from COBRA Toolbox (gksuraishkumar/SPUM): Amino acid metabolism (part 3 of 8)
Organism: an organism or community that the file does not name
1139 reactions and 797 genes.

277. 6-methyl-trans-oct-2-enoyl-ACP:NADP+ oxidoreductase (A-specific) (bm01414), EC 1.1.1.0
   H+ + NADPH + 6-methyl-3-oxo-octanoyl-ACP ⇌ NADP+ + 6-methyl-3-hydroxy-octanoyl-ACP  (cytoplasm)
   Genes: COBRAProtein1086 [BMD_4207]

278. 6-methyl-octanoyl-ACP:malonyl-[acyl-carrier-protein] C-acyltransferase (decarboxylating) (bm01415), EC 4.2.1.0
   6-methyl-3-hydroxy-octanoyl-ACP ⇌ H2O + 6-methyl-trans-oct-2-enoyl-ACP  (cytoplasm)
   Genes: COBRAProtein1087 [BMD_2007]

279. 10-methyl-trans-dodec-2-enoyl-ACP:NAD+ oxidoreductase (A-specific) (bm01484), EC 1.3.1.0
   NADH + H+ + 6-methyl-trans-oct-2-enoyl-ACP → NAD+ + 6-methyl-octanoyl-ACP  (cytoplasm)
   Genes: COBRAProtein1089 [BMD_2348]

280. 8-methyl-3-hydroxy-decanoyl-ACP hydro-lyase (bm01417), EC 2.3.1.179
   H+ + Malonyl-[ACP] + 6-methyl-octanoyl-ACP → CO2 + Acyl-carrierprotein + 8-methyl-3-oxo-decanoyl-ACP  (cytoplasm)
   Genes: COBRAProtein565 [BMD_0697]

281. 8-methyl-trans-dec-2-enoyl-ACP:NADP+ oxidoreductase (A-specific) (bm01418), EC 1.1.1.0
   H+ + NADPH + 8-methyl-3-oxo-decanoyl-ACP ⇌ NADP+ + 8-methyl-3-hydroxy-decanoyl-ACP  (cytoplasm)
   Genes: COBRAProtein1086 [BMD_4207]

282. 8-methyl-decanoyl-ACP:malonyl-[acyl-carrier-protein] C-acyltransferase (decarboxylating) (bm01419), EC 4.2.1.0
   8-methyl-3-hydroxy-decanoyl-ACP ⇌ H2O + 8-methyl-trans-dec-2-enoyl-ACP  (cytoplasm)
   Genes: COBRAProtein1087 [BMD_2007]

283. 12-methyl-trans-tetra-dec-2-enoyl-ACP:NAD+ oxidoreductase (A-specific) (bm01485), EC 1.3.1.0
   NADH + H+ + 8-methyl-trans-dec-2-enoyl-ACP → NAD+ + 8-methyl-decanoyl-ACP  (cytoplasm)
   Genes: COBRAProtein1089 [BMD_2348]

284. 10-methyl-3-hydroxy-dodecanoyl-ACP hydro-lyase (bm01421), EC 2.3.1.179
   H+ + Malonyl-[ACP] + 8-methyl-decanoyl-ACP → CO2 + Acyl-carrierprotein + 10-methyl-3-oxo-dodecanoyl-ACP  (cytoplasm)
   Genes: COBRAProtein565 [BMD_0697]

285. 10-methyl-trans-dodec-2-enoyl-ACP:NADP+ oxidoreductase (A-specific) (bm01422), EC 1.1.1.0
   H+ + NADPH + 10-methyl-3-oxo-dodecanoyl-ACP ⇌ NADP+ + 10-methyl-3-hydroxy-dodecanoyl-ACP  (cytoplasm)
   Genes: COBRAProtein1086 [BMD_4207]

286. 10-methyl-dodecanoyl-ACP:malonyl-[acyl-carrier-protein] C-acyltransferase (decarboxylating) (bm01423), EC 4.2.1.0
   10-methyl-3-hydroxy-dodecanoyl-ACP ⇌ H2O + 10-methyl-trans-dodec-2-enoyl-ACP  (cytoplasm)
   Genes: COBRAProtein1087 [BMD_2007]

287. 14-methyl-trans-hexa-dec-2-enoyl-ACP:NAD+ oxidoreductase (A-specific) (bm01486), EC 1.3.1.0
   NADH + H+ + 10-methyl-trans-dodec-2-enoyl-ACP → NAD+ + 10-methyl-dodecanoyl-ACP  (cytoplasm)
   Genes: COBRAProtein1089 [BMD_2348]

288. 12-methyl-3-hydroxy-tetra-decanoyl-ACP hydro-lyase (bm01425), EC 2.3.1.179
   H+ + Malonyl-[ACP] + 10-methyl-dodecanoyl-ACP → CO2 + Acyl-carrierprotein + 12-methyl-3-oxo-tetra-decanoyl-ACP  (cytoplasm)
   Genes: COBRAProtein565 [BMD_0697]

289. 12-methyl-trans-tetra-dec-2-enoyl-ACP:NADP+ oxidoreductase (A-specific) (bm01426), EC 1.1.1.0
   H+ + NADPH + 12-methyl-3-oxo-tetra-decanoyl-ACP ⇌ NADP+ + 12-methyl-3-hydroxy-tetra-decanoyl-ACP  (cytoplasm)
   Genes: COBRAProtein1086 [BMD_4207]

290. 12-methyl-tetra-decanoyl-ACP:malonyl-[acyl-carrier-protein] C-acyltransferase (decarboxylating) (bm01427), EC 4.2.1.0
   12-methyl-3-hydroxy-tetra-decanoyl-ACP ⇌ H2O + 12-methyl-trans-tetra-dec-2-enoyl-ACP  (cytoplasm)
   Genes: COBRAProtein1087 [BMD_2007]

291. 5-methyl-trans-hex-2-enoyl-ACP:NAD+ oxidoreductase (A-specific) (bm01487), EC 1.3.1.0
   NADH + H+ + 12-methyl-trans-tetra-dec-2-enoyl-ACP → NAD+ + 12-methyl-tetra-decanoyl-ACP  (cytoplasm)
   Genes: COBRAProtein1089 [BMD_2348]

292. 14-methyl-3-hydroxy-hexa-decanoyl-ACP hydro-lyase (bm01429), EC 2.3.1.179
   H+ + Malonyl-[ACP] + 12-methyl-tetra-decanoyl-ACP → CO2 + Acyl-carrierprotein + 14-methyl-3-oxo-hexa-decanoyl-ACP  (cytoplasm)
   Genes: COBRAProtein565 [BMD_0697]

293. 14-methyl-trans-hexa-dec-2-enoyl-ACP:NADP+ oxidoreductase (A-specific) (bm01430), EC 1.1.1.0
   H+ + NADPH + 14-methyl-3-oxo-hexa-decanoyl-ACP ⇌ NADP+ + 14-methyl-3-hydroxy-hexa-decanoyl-ACP  (cytoplasm)
   Genes: COBRAProtein1086 [BMD_4207]

294. 3-methylbutanoyl-CoA:[acyl-carrier-protein] transferase (bm01431), EC 4.2.1.0
   14-methyl-3-hydroxy-hexa-decanoyl-ACP ⇌ H2O + 14-methyl-trans-hexa-dec-2-enoyl-ACP  (cytoplasm)
   Genes: COBRAProtein1087 [BMD_2007]

295. 7-methyl-trans-oct-2-enoyl-ACP:NAD+ oxidoreductase (A-specific) (bm01488), EC 1.3.1.0
   NADH + H+ + 14-methyl-trans-hexa-dec-2-enoyl-ACP → NAD+ + 14-methyl-hexa-decanoyl-ACP  (cytoplasm)
   Genes: COBRAProtein1089 [BMD_2348]

296. stearoyl-glycerol-3-phosphate O-acyltransferase (bm00512), EC 2.3.1.15
   sn-Glycerol3-phosphate + Stearoyl-CoA → CoA + 1-octadecanoyl-sn-glycerol 3-phosphate  (cytoplasm)
   Genes: COBRAProtein490 [BMD_2823] or COBRAProtein489 [BMD_2536] or COBRAProtein491 [BMD_4210]

297. stearoyl-1-acylglycerol-3-phosphate O-acyltransferase (bm00521), EC 2.3.1.51
   Stearoyl-CoA + 1-octadecanoyl-sn-glycerol 3-phosphate → CoA + 1,2-dioctadecanoyl-sn-glycerol 3-phosphate  (cytoplasm)
   Genes: COBRAProtein493 [BMD_4331] or COBRAProtein492 [BMD_2504]

298. CDP-diacylglycerol synthetase (n-C14:0) (bm00607), EC 2.7.7.41
   ATP + 1,2-Diacyl-sn-glycerol dioctadecanoyl ⇌ ADP + 1,2-dioctadecanoyl-sn-glycerol 3-phosphate  (cytoplasm)
   Genes: COBRAProtein494 [BMD_4147]

299. phosphatidate phosphatase (n-C14:0)|Phosphatidate phosphatase (periplasmic, n-C14:0) (bm00610), EC 2.7.7.41
   1,2-dioctadecanoyl-sn-glycerol 3-phosphate + CTP ⇌ Diphosphate + CDP-1,2-dioctadecanoylglycerol  (cytoplasm)
   Genes: COBRAProtein494 [BMD_4147]

300. phosphatidylserine decarboxylase (n-C14:0) (bm00619), EC 4.1.1.65
   sn-Glycerol3-phosphate + CDP-1,2-dioctadecanoylglycerol ⇌ CMP + Phosphatidylglycerophosphate dioctadecanoyl  (cytoplasm)
   Genes: COBRAProtein497 [BMD_4574]

301. phosphatidylglycerol synthase (n-C14:0) (bm00616), EC 2.7.8.5
   H2O + Phosphatidylglycerophosphate dioctadecanoyl → H+ + Orthophosphate + Phosphatidylglycerol dioctadecanoyl  (cytoplasm)
   Genes: COBRAProtein502 [BMD_4108]

302. stearoyl-lysylphosphatidylglycerol synthesis (bm00590)
   H+ + ATP + L-Lysine + Phosphatidylglycerol dioctadecanoyl → AMP + Diphosphate + Stearoyllysylphophatidylglycerol  (cytoplasm)

303. Lipid composition reaction (bm01405)
   0.05369 Diisoheptadecanoylphosphatidylethanolamine + 0.1262 Dianteisoheptadecanoylphosphatidylethanolamine + 0.008684 Diisotetradecanoylphosphatidylethanolamine + 0.1459 Diisopentadecanoylphosphatidylethanolamine + 0.2473 Dianteisopentadecanoylphosphatidylethanolamine + 0.0341 Diisohexadecanoylphosphatidylethanolamine + 0.01447 Diglucosyl-1,2 dipalmitoylglycerol + 0.008709 Triglucosyl-1,2 dipalmitoylglycerol + 0.003517 Diglucosyl-1,2 dimyristoylglycerol + 0.002095 Triglucosyl-1,2 dimyristoylglycerol + 0.004989 Diglucosyl-1,2 distearoylglycerol + 0.003029 Triglucosyl-1,2 distearoylglycerol + 0.0107 Diglucosyl-1,2 diisoheptadecanoylglycerol + 0.006468 Triglucosyl-1,2 diisoheptadecanoylglycerol + 0.02515 Diglucosyl-1,2 dianteisoheptadecanoylglycerol + 0.0152 Triglucosyl-1,2 dianteisoheptadecanoylglycerol + 0.001682 Diglucosyl-1,2 diisotetradecanoylglycerol + 0.001002 Triglucosyl-1,2 diisotetradecanoylglycerol + 0.02855 Diglucosyl-1,2 diisopentadecanoylglycerol + 0.0171 Triglucosyl-1,2 diisopentadecanoylglycerol + 0.04838 Diglucosyl-1,2 dianteisopentadecanoylglycerol + 0.02897 Triglucosyl-1,2 dianteisopentadecanoylglycerol + 0.006735 Diglucosyl-1,2 diisohexadecanoylglycerol + 0.004053 Triglucosyl-1,2 diisohexadecanoylglycerol + 0.01694 Diisoheptadecanoylphosphatidylglycerol + 0.03982 Dianteisoheptadecanoylphosphatidylglycerol + 0.002726 Diisotetradecanoylphosphatidylglycerol + 0.04589 Diisopentadecanoylphosphatidylglycerol + 0.07776 Dianteisopentadecanoylphosphatidylglycerol + 0.01074 Diisohexadecanoylphosphatidylglycerol + 0.01119 Monoglucosyl-1,2 dipalmitoylglycerol + 0.00276 Monoglucosyl-1,2 dimyristoylglycerol + 0.003807 Monoglucosyl-1,2 distearoylglycerol + 0.008216 Monoglucosyl-1,2 diisoheptadecanoylglycerol + 0.01931 Monoglucosyl-1,2 dianteisoheptadecanoylglycerol + 0.00132 Monoglucosyl-1,2 diisotetradecanoylglycerol + 0.02224 Monoglucosyl-1,2 diisopentadecanoylglycerol + 0.03768 Monoglucosyl-1,2 dianteisopentadecanoylglycerol + 0.005208 Monoglucosyl-1,2 diisohexadecanoylglycerol + 0.02308 Phosphatidylglycerol dihexadecanoyl + 0.002845 Palmitoyllysylphophatidylglycerol + 0.005699 Phosphatidylglycerol ditetradecanoyl + 0.0006934 Myristoyllysylphophatidylglycerol + 0.007846 Phosphatidylglycerol dioctadecanoyl + 0.0009777 Stearoyllysylphophatidylglycerol + 0.0021 Isoheptadecanoyllysylphophatidylglycerol + 0.004935 Anteisoheptadecanoyllysylphophatidylglycerol + 0.0003316 Isotetradecanoyllysylphophatidylglycerol + 0.005621 Isopentadecanoyllysylphophatidylglycerol + 0.009523 Anteisopentadecanoyllysylphophatidylglycerol + 0.001324 Isohexadecanoyllysylphophatidylglycerol + 0.0005977 Palmitoylcardiolipin (B. subtilis) + 0.0001484 Myristoylcardiolipin (B. subtilis) + 0.0002022 Stearoylcardiolipin (B. subtilis) + 0.0004375 Isoheptadecanoylcardiolipin (B. subtilis) + 0.001028 Anteisoheptadecanoylcardiolipin (B. subtilis) + 0.001192 Isopentadecanoylcardiolipin (B. subtilis) + 0.002019 Anteisopentadecanoylcardiolipin (B. subtilis) + 0.0002781 Isohexadecanoylcardiolipin (B. subtilis) + 0.01816 phosphatidylethanolamine ditetradecanoyl + 0.07327 phosphatidylethanolamine dihexadecanoyl + 0.02483 phosphatidylethanolamine dioctadecanoyl ⇌ Lipid composition of B. subtilis  (cytoplasm)

304. stearoyl-cardiolipin synthase (bm00599), EC 2.7.8.0
   2 Phosphatidylglycerol dioctadecanoyl ⇌ Sulfite + Stearoylcardiolipin (B. subtilis)  (cytoplasm)
   Genes: COBRAProtein506 [BMD_5173] or COBRAProtein505 [BMD_1477] or COBRAProtein504 [BMD_0720] or COBRAProtein503 [BMD_0484]

305. thiosulfate/3-mercaptopyruvate sulfurtransferase (bm00049), EC 2.8.1.2
   Mercaptopyruvate + Sulfite → Pyruvate + Thiosulfate  (cytoplasm)
   Genes: COBRAProtein68 [BMD_1928]

306. glutamine---pyruvate transaminase (bm01152), EC 2.6.1.15
   Pyruvate + L-Glutamine → L-Alanine + 2-Oxoglutaramate  (cytoplasm)

307. aminopeptidase (bm00244), EC 3.4.11.18
   H2O + Ala-Gln ⇌ L-Alanine + L-Glutamine  (cytoplasm)
   Genes: COBRAProtein218 [BMD_4809] or COBRAProtein215 [BMD_0156] or COBRAProtein216 [BMD_0304] or COBRAProtein217 [BMD_1590]

308. aminopeptidase (bm00245), EC 3.4.11.18
   H2O + Ala-His ⇌ L-Alanine + L-Histidine  (cytoplasm)
   Genes: COBRAProtein219 [BMD_4947] or COBRAProtein218 [BMD_4809] or COBRAProtein215 [BMD_0156] or COBRAProtein216 [BMD_0304] or COBRAProtein217 [BMD_1590]

309. aminopeptidase (bm00246), EC 3.4.11.18
   H2O + ala-L-asp-L ⇌ L-Alanine + L-Aspartate  (cytoplasm)
   Genes: COBRAProtein219 [BMD_4947] or COBRAProtein218 [BMD_4809] or COBRAProtein215 [BMD_0156] or COBRAProtein216 [BMD_0304] or COBRAProtein217 [BMD_1590]

310. aminopeptidase (bm00248), EC 3.4.11.18
   H2O + ala-L-Thr-L ⇌ L-Alanine + L-Threonine  (cytoplasm)
   Genes: COBRAProtein219 [BMD_4947] or COBRAProtein218 [BMD_4809] or COBRAProtein215 [BMD_0156] or COBRAProtein216 [BMD_0304] or COBRAProtein217 [BMD_1590]
   Evidence: PMID 5001194, 20004515

311. aminopeptidase (bm00256), EC 3.4.11.18
   H2O + L-alanylglycine ⇌ L-Alanine + Glycine  (cytoplasm)
   Genes: COBRAProtein219 [BMD_4947] or COBRAProtein218 [BMD_4809] or COBRAProtein215 [BMD_0156] or COBRAProtein216 [BMD_0304] or COBRAProtein217 [BMD_1590]

312. UDP-N-acetylmuramate-alanine ligase (bm00466), EC 6.3.2.8
   L-Alanine + ATP + UDP-N-acetylmuramate → H+ + ADP + Orthophosphate + UDP-N-acetylmuramoyl-L-alanine  (cytoplasm)
   Genes: COBRAProtein458 [BMD_4810]

313. UDP-N-acetylmuramoylalanine-D-glutamate ligase (bm00467), EC 6.3.2.9
   ATP + D-Glutamate + UDP-N-acetylmuramoyl-L-alanine → H+ + ADP + Orthophosphate + UDP-N-acetylmuramoyl-L-alanyl-D-glutamate  (cytoplasm)
   Genes: COBRAProtein459 [BMD_4265]

314. UDP-N-acetylmuramoylalanyl-D-glutamate-2,6-diaminopimelate ligase (bm00468), EC 6.3.2.13
   ATP + meso-2,6-Diaminoheptanedioate + UDP-N-acetylmuramoyl-L-alanyl-D-glutamate → H+ + ADP + Orthophosphate + UDP-N-acetylmuramoyl-L-alanyl-D-gamma-glutamyl-meso-2,6-diaminopimelate  (cytoplasm)
   Genes: COBRAProtein460 [BMD_4267]

315. 8-amino-7-oxononanoate synthase (bm00691), EC 2.3.1.47
   L-Alanine + Pimeloyl-[acyl-carrierprotein] → CO2 + Acyl-carrierprotein + 8-Amino-7-oxononanoate  (cytoplasm)
   Genes: COBRAProtein579 [BMD_3693]

316. myristoyl-CoA:acetylCoA C-myristoyltransferase|acetyl-CoA C-acyltransferase (tetradecanoyl-CoA)|3-ketoacyl-CoA thiolase|acetul-CoA acyltransferase (tetradecanoyl-CoA), peroxisomal|myristoyl-CoA:acetylCoA C-myristoyltransferase|acetyl-CoA C-acyltransferase (tetradecanoyl-CoA) (r)|3oxoacyl-coa thiolase (c16:0) (bm01621), EC 2.3.1.16
   Acetyl-CoA + 8-Amino-7-oxononanoate ⇌ CoA + 3-Oxodecanoyl-CoA  (cytoplasm)
   Genes: COBRAProtein112 [BMD_4991]

317. 3-hydroxyacyl-CoA dehydrogenase (bm00488), EC 1.1.1.35
   NAD+ + (S)-Hydroxydecanoyl-CoA ⇌ NADH + H+ + 3-Oxodecanoyl-CoA  (cytoplasm)
   Genes: COBRAProtein111 [BMD_4992]

318. acetyl-CoA acyltransferase (fadA) (bm00489), EC 2.3.1.16
   CoA + 3-Oxodecanoyl-CoA ⇌ Acetyl-CoA + Octanoyl-CoA  (cytoplasm)
   Genes: COBRAProtein112 [BMD_4991]

319. acetyl-CoA acyltransferase (fadA) (bm00477), EC 2.3.1.16
   4 H+ + CoA + 3-Oxopalmitoyl-CoA ⇌ Acetyl-CoA + tetradecanoyl-CoA(C14:0CoA)  (cytoplasm)
   Genes: COBRAProtein112 [BMD_4991]

320. acetyl-CoA acyltransferase (fadA) (bm00481), EC 2.3.1.16
   CoA + 3-Oxotetradecanoyl-CoA ⇌ Acetyl-CoA + Lauroyl-CoA  (cytoplasm)
   Genes: COBRAProtein112 [BMD_4991]
   Evidence: PMID 4960894, 13513599

321. acetyl-CoA acyltransferase (fadA) (bm00485), EC 2.3.1.16
   CoA + 3-Oxododecanoyl-CoA ⇌ Acetyl-CoA + Decanoyl-CoA  (cytoplasm)
   Genes: COBRAProtein112 [BMD_4991]

322. acetyl-CoA acyltransferase (fadA) (bm00493), EC 2.3.1.16
   CoA + 3-Oxooctanoyl-CoA ⇌ Acetyl-CoA + Hexanoyl-CoA  (cytoplasm)
   Genes: COBRAProtein112 [BMD_4991]

323. acetyl-CoA acyltransferase (fadA) (bm01138), EC 2.3.1.16
   Acetyl-CoA + Succinyl-CoA ⇌ CoA + 3-oxoadipyl-CoA  (cytoplasm)
   Genes: COBRAProtein112 [BMD_4991]

324. malonate-semialdehyde dehydrogenase (acetylating) (bm01162), EC 1.2.1.18
   NADP+ + CoA + 3-Oxopropanoate ⇌ CO2 + NADPH + Acetyl-CoA  (cytoplasm)
   Genes: COBRAProtein115 [BMD_4404] or COBRAProtein113 [BMD_0493] or COBRAProtein114 [BMD_1655]

325. homoserine O-acetyltransferase (bm01214), EC 2.3.1.31
   Acetyl-CoA + L-Homoserine → CoA + O-Acetyl-L-homoserine  (cytoplasm)
   Genes: COBRAProtein69 [BMD_1937]

326. cystathionine gamma-synthase (metB) (bm00218), EC 2.5.1.48
   L-Cysteine + O-Acetyl-L-homoserine → H+ + Cystathionine + Acetate  (cytoplasm)
   Genes: COBRAProtein71 [BMD_1878] or COBRAProtein70 [BMD_1396]

327. acetate transport in/out via proton symport (Rt_bm01023)
   H+_e [extracellular] + Acetate [extracellular] ⇌ H+ [cytoplasm] + Acetate [cytoplasm]
   Genes: COBRAProtein858 [BMD_0908]

328. L-serine hydro-lyase (adding homocysteine) (bm00036), EC 4.2.1.22
   L-Serine + L-Homocysteine ⇌ H2O + Cystathionine  (cytoplasm)

329. cystathionine beta-lyase (metC) (bm00054), EC 4.4.1.8
   H2O + Cystathionine → Pyruvate + Ammonia + L-Homocysteine  (cytoplasm)
   Genes: COBRAProtein65 [BMD_4937] or COBRAProtein64 [BMD_1397]
   Evidence: PMID 3118900, 3122782, 8425537, 13620658

330. homocysteine S-methyltransferase (bm00055), EC 2.1.1.10
   L-Homocysteine + S-Adenosyl-L-methionine → H+ + L-Methionine + S-Adenosyl-L-homocysteine  (cytoplasm)
   Genes: COBRAProtein73 [BMD_1274] or COBRAProtein72 [BMD_0849]

331. S-adenosylmethionine synthetase (bm00057), EC 2.5.1.6
   H2O + ATP + L-Methionine → Diphosphate + Orthophosphate + S-Adenosyl-L-methionine  (cytoplasm)
   Genes: COBRAProtein75 [BMD_4847]

332. S-Adenosyl-L-methionine:DNA (cytosine-5-)-methyltransferase (bm00058), EC 2.1.1.0
   S-Adenosyl-L-methionine + Cytosine ⇌ H+ + S-Adenosyl-L-homocysteine + 5-Methylcytosine  (cytoplasm)
   Genes: COBRAProtein76 [BMD_4583]

333. cytosine deaminase (bm00906), EC 3.5.4.1
   H2O + H+ + 5-Methylcytosine ⇌ Ammonia + Thymine  (cytoplasm)
   Genes: COBRAProtein710 [BMD_0986]

334. thymidine phosphorylase (bm00908), EC 2.4.2.4
   2-Deoxy-D-ribose1-phosphate + Thymine ⇌ Orthophosphate + Thymidine  (cytoplasm)

335. thymidine kinase (bm00904), EC 2.7.1.21
   ATP + Thymidine → H+ + ADP + dTMP  (cytoplasm)
   Genes: COBRAProtein716 [BMD_5156]

336. thymidylate synthase (bm00718), EC 2.1.1.45
   5,10-Methylenetetrahydrofolate + dUMP ⇌ Dihydrofolate + dTMP  (cytoplasm)
   Genes: COBRAProtein597 [BMD_4045]

337. dTMP kinase (bm00903), EC 2.7.4.9
   ATP + dTMP ⇌ ADP + dTDP  (cytoplasm)
   Genes: COBRAProtein717 [BMD_0046]

338. nucleoside-diphosphate kinase (bm00905), EC 2.7.4.6
   ATP + dTDP → ADP + dTTP  (cytoplasm)
   Genes: COBRAProtein677 [BMD_4314]

339. uridine kinase (bm00926), EC 2.7.1.48
   Cytidine + dTTP → H+ + CMP + dTDP  (cytoplasm)
   Genes: COBRAProtein705 [BMD_4589]

340. uridine kinase (bm00931), EC 2.7.1.48
   Uridine + dTTP → H+ + UDP-N-acetylmuramoyl-L-alanyl-D-glutamyl-meso-2,6-diaminopimeloyl-D-alanyl-D-alanine + dTDP  (cytoplasm)
   Genes: COBRAProtein705 [BMD_4589]

341. cytidylate kinase/uridylate kinase (bm00880), EC 2.7.4.22
   ATP + UDP-N-acetylmuramoyl-L-alanyl-D-glutamyl-meso-2,6-diaminopimeloyl-D-alanyl-D-alanine ⇌ ADP + UDP  (cytoplasm)
   Genes: COBRAProtein708 [BMD_4150]

342. UMP transport in via proton symport (Rt_bm01094)
   H+_e [extracellular] + UDP-N-acetylmuramoyl-L-alanyl-D-glutamyl-meso-2,6-diaminopimeloyl-D-alanyl-D-alanine [extracellular] ⇌ H+ [cytoplasm] + UDP-N-acetylmuramoyl-L-alanyl-D-glutamyl-meso-2,6-diaminopimeloyl-D-alanyl-D-alanine [cytoplasm]
   Genes: COBRAProtein987 [BMD_3552] or COBRAProtein986 [BMD_2812]

343. TECA4S|minor teichoic acid synthesis (n=30) (bm01568)
   H2O + 30 UDP-glucose + 30 UDP-N-acetyl-D-galactosamine ⇌ 30 UDP + 30 UDP-N-acetylmuramoyl-L-alanyl-D-glutamyl-meso-2,6-diaminopimeloyl-D-alanyl-D-alanine + tcam  (cytoplasm)

344. Cell wall biosynthesis (bm01569)
   0.016 glycerol teichoic acid (n=45), linked, unsubstituted + 0.00808 glycerol teichoic acid (n=45), linked, glucose substituted + 0.0112 glycerol teichoic acid (n=45), linked, D-ala substituted + 0.0145 tcam + 0.453 Peptidoglycan polymer (n subunits) ⇌ 0.48828 Peptidoglycan polymer (n-1 subunits) + Cell wall of B. subtilis  (cytoplasm)

345. Teichoic acid (unsubstituted) export (bm01565), EC 7.5.2.4
   Prenol-45n teichoic acid + Peptidoglycan polymer (n-1 subunits) ⇌ all-trans-Undecaprenylphosphate + glycerol teichoic acid (n=45), linked, unsubstituted  (cytoplasm)

346. Teichoic acid (glucose substituted) export (bm01566), EC 3.6.3.40
   Prenol-45n teichoic acid-glucose substituted + Peptidoglycan polymer (n-1 subunits) ⇌ all-trans-Undecaprenylphosphate + glycerol teichoic acid (n=45), linked, glucose substituted  (cytoplasm)

347. thymidylate 5'-phosphohydrolase (bm00914), EC 3.1.3.5
   H2O + dTMP → Orthophosphate + Thymidine  (cytoplasm)
   Genes: COBRAProtein548 [BMD_2688]

348. Thymidine ion-coupled transport (Rt_bm01088)
   H+_e [extracellular] + Thymidine_e [extracellular] ⇌ H+ [cytoplasm] + Thymidine [cytoplasm]
   Genes: COBRAProtein987 [BMD_3552] or COBRAProtein986 [BMD_2812] or COBRAProtein985 [BMD_0826]

349. thymine transport (Rt_bm01097)
   H+_e [extracellular] + Thymine [extracellular] ⇌ H+ [cytoplasm] + Thymine [cytoplasm]
   Genes: COBRAProtein976 [BMD_0755] or COBRAProtein889 [BMD_2216] or COBRAProtein890 [BMD_3361]

350. S-adenosylhomocysteine/5'-methylthioadenosine nucleosidase (mtnN) (bm00059), EC 3.2.2.9
   H2O + S-Adenosyl-L-homocysteine → S-Ribosyl-L-homocysteine + Adenine  (cytoplasm)
   Genes: COBRAProtein78 [BMD_4582] or COBRAProtein77 [BMD_1621]

351. purine-nucleoside phosphorylase (bm00824), EC 2.4.2.1
   Orthophosphate + Adenosine ⇌ Adenine + D-Ribose1-phosphate  (cytoplasm)
   Genes: COBRAProtein550 [BMD_4381] or COBRAProtein549 [BMD_4010]

352. hypoxanthine phosphoribosyltransferase/xanthine phosphoribosyltransferase (bm00827), EC 2.4.2.7
   Adenine + 5-Phospho-alpha-D-ribose1-diphosphate ⇌ AMP + Diphosphate  (cytoplasm)
   Genes: COBRAProtein668 [BMD_4618]

353. purine-nucleoside phosphorylase (bm00828), EC 2.4.2.1
   Orthophosphate + Deoxyadenosine ⇌ Adenine + 2-Deoxy-D-ribose1-phosphate  (cytoplasm)
   Genes: COBRAProtein550 [BMD_4381] or COBRAProtein549 [BMD_4010]

354. phosphopentomutase (deoB) (bm00311), EC 5.4.2.7
   2-Deoxy-D-ribose5-phosphate ⇌ 2-Deoxy-D-ribose1-phosphate  (cytoplasm)
   Genes: COBRAProtein305 [BMD_4382]
   Evidence: PMID 17086410, 13664899

355. purine-nucleoside phosphorylase (bm00829), EC 2.4.2.1
   Orthophosphate + Deoxyinosine ⇌ 2-Deoxy-D-ribose1-phosphate + Hypoxanthine  (cytoplasm)
   Genes: COBRAProtein550 [BMD_4381] or COBRAProtein549 [BMD_4010]

356. purine-nucleoside phosphorylase (bm00842), EC 2.4.2.1
   Orthophosphate + Deoxyguanosine ⇌ 2-Deoxy-D-ribose1-phosphate + Guanine  (cytoplasm)
   Genes: COBRAProtein550 [BMD_4381] or COBRAProtein549 [BMD_4010]

357. purine-nucleoside phosphorylase (bm00888), EC 2.4.2.1
   Orthophosphate + Deoxyuridine ⇌ 2-Deoxy-D-ribose1-phosphate + Uracil  (cytoplasm)
   Genes: COBRAProtein550 [BMD_4381] or COBRAProtein549 [BMD_4010]

358. Uracil ion-coupled transport (Rt_bm01081)
   H+_e [extracellular] + Uracil_e [extracellular] ⇌ H+ [cytoplasm] + Uracil [cytoplasm]
   Genes: COBRAProtein976 [BMD_0755] or COBRAProtein889 [BMD_2216] or COBRAProtein890 [BMD_3361] or COBRAProtein975 [BMD_0266] or COBRAProtein977 [BMD_0949] or COBRAProtein978 [BMD_1193] or COBRAProtein979 [BMD_1268] or COBRAProtein982 [BMD_1870] or COBRAProtein980 [BMD_1433] or COBRAProtein981 [BMD_1454] or COBRAProtein983 [BMD_2505] or COBRAProtein984 [BMD_4244]

359. adenine phosphoribosyltransferase/hypoxanthine phosphoribosyltransferase/xanthine phosphoribosyltransferase (bm00840), EC 2.4.2.7, 2.4.2.8, 2.4.2.22
   5-Phospho-alpha-D-ribose1-diphosphate + Guanine ⇌ Diphosphate + GMP  (cytoplasm)

360. guanylate kinase (bm00837), EC 2.7.4.8
   ATP + GMP ⇌ ADP + GDP  (cytoplasm)
   Genes: COBRAProtein679 [BMD_4231]

361. purine-nucleoside phosphorylase (bm00841), EC 2.4.2.1
   D-Ribose1-phosphate + Guanine ⇌ Orthophosphate + Guanosine  (cytoplasm)
   Genes: COBRAProtein550 [BMD_4381] or COBRAProtein549 [BMD_4010]

362. transport guanosine (Rt_bm01099)
   Guanosine [extracellular] ⇌ Guanosine [cytoplasm]
   Genes: COBRAProtein987 [BMD_3552] or COBRAProtein986 [BMD_2812] or COBRAProtein985 [BMD_0826]

363. guanine transport in via proton symport (Rt_bm01090)
   H+_e [extracellular] + Guanine [extracellular] ⇌ H+ [cytoplasm] + Guanine [cytoplasm]
   Genes: COBRAProtein987 [BMD_3552] or COBRAProtein986 [BMD_2812] or COBRAProtein985 [BMD_0826]

364. hypoxanthine phosphoribosyltransferase (bm00813), EC 2.4.2.8
   5-Phospho-alpha-D-ribose1-diphosphate + Hypoxanthine ⇌ Diphosphate + IMP  (cytoplasm)
   Genes: COBRAProtein672 [BMD_0088]

365. phosphoribosylaminoimidazolecarboxamide formyltransferase / IMP cyclohydrolase (bm00809), EC 3.5.4.10
   1-(5-Phosphoribosyl)-5-formamido-4-imidazolecarboxamide ⇌ H2O + IMP  (cytoplasm)
   Genes: COBRAProtein669 [BMD_0281]

366. IMP dehydrogenase (guaB) (bm00810), EC 1.1.1.205
   NAD+ + H2O + IMP → NADH + H+ + Xanthosine5-phosphate  (cytoplasm)
   Genes: COBRAProtein670 [BMD_0013]

367. xanthosine-5'-phosphate:ammonia ligase (AMP-forming) (bm00811), EC 6.3.5.2
   Ammonia + ATP + Xanthosine5-phosphate → 2 H+ + AMP + Diphosphate + GMP  (cytoplasm)
   Genes: COBRAProtein671 [BMD_0265]

368. Xanthosine-5'-phosphate:L-glutamine amido-ligase (AMP-forming) (bm00812), EC 6.3.5.2
   H2O + ATP + L-Glutamine + Xanthosine5-phosphate → 2 H+ + AMP + Diphosphate + L-Glutamate + GMP  (cytoplasm)
   Genes: COBRAProtein671 [BMD_0265]

369. aminopeptidase (bm00252), EC 3.4.11.18
   H2O + gly-glu-L ⇌ L-Glutamate + Glycine  (cytoplasm)
   Genes: COBRAProtein218 [BMD_4809] or COBRAProtein215 [BMD_0156] or COBRAProtein216 [BMD_0304] or COBRAProtein217 [BMD_1590]

370. glutamate racemase (bm00465), EC 5.1.1.3
   L-Glutamate ⇌ D-Glutamate  (cytoplasm)
   Genes: COBRAProtein457 [BMD_4692]

371. nondiscriminating glutamyl-tRNA synthetase (bm00725), EC 6.1.1.24
   ATP + L-Glutamate + tRNA(Glu) → AMP + Diphosphate + L-Glutamyl-tRNA(Glu)  (cytoplasm)
   Genes: COBRAProtein601 [BMD_0111]

372. glutamyl-tRNA reductase (bm00726), EC 1.2.1.70
   H+ + NADPH + L-Glutamyl-tRNA(Glu) → NADP+ + tRNA(Glu) + (S)-4-Amino-5-oxopentanoate  (cytoplasm)
   Genes: COBRAProtein602 [BMD_4672]

373. glutamate-1-semialdehyde 2,1-aminomutase (bm00727), EC 5.4.3.8
   (S)-4-Amino-5-oxopentanoate → 5-Aminolevulinate  (cytoplasm)
   Genes: COBRAProtein604 [BMD_4667] or COBRAProtein603 [BMD_0411]

374. 5-Aminolevulinate hydro-lyase(adding 5-aminolevulinate|porphobilinogen synthase (bm00728), EC 4.2.1.24
   2 5-Aminolevulinate → 2 H2O + H+ + Porphobilinogen  (cytoplasm)
   Genes: COBRAProtein605 [BMD_4668]

375. hydroxymethylbilane synthase (bm00729), EC 2.5.1.61
   H2O + 4 Porphobilinogen → 4 Ammonia + Hydroxymethylbilane  (cytoplasm)
   Genes: COBRAProtein606 [BMD_4670]

376. uroporphyrinogen-III synthase (bm00732), EC 4.2.1.75
   Hydroxymethylbilane → H2O + UroporphyrinogenIII  (cytoplasm)
   Genes: COBRAProtein609 [BMD_4669] or COBRAProtein608 [BMD_2461]

377. uroporphyrinogen decarboxylase (bm00733), EC 4.1.1.37
   4 H+ + UroporphyrinogenIII → 4 CO2 + CoproporphyrinogenIII  (cytoplasm)
   Genes: COBRAProtein607 [BMD_0601]

378. coproporphyrinogen III oxidase (coproporphyrin-forming) (bm01200), EC 1.3.3.15
   3 O2 + CoproporphyrinogenIII → 3 H2O2 + CoproporphyrinIII  (cytoplasm)
   Genes: COBRAProtein611 [BMD_0603] or COBRAProtein1055 [BMD_3691]

379. coproporphyrin ferrochelatase (bm00738), EC 4.99.1.9
   Fe2+ + CoproporphyrinIII → 2 H+ + Fe-coproporphyrinIII  (cytoplasm)
   Genes: COBRAProtein615 [BMD_0602]

380. 5-oxo-L-proline amidohydrolase (ATP-hydrolysing) (bm01680), EC 3.5.2.9
   2 H2O + ATP + 5-Oxoproline ⇌ L-Glutamate + ADP + Orthophosphate  (cytoplasm)
   Genes: COBRAProtein1112 [BMD_2469]

381. glycine oxidase (bm00198), EC 1.4.3.19
   H2O + O2 + Glycine → Ammonia + H2O2 + Glyoxylate  (cytoplasm)
   Genes: COBRAProtein206 [BMD_0552]

382. glyoxylate reductase (bm00431), EC 1.1.1.26
   NADH + H+ + Glyoxylate ⇌ NAD+ + Glycolate  (cytoplasm)
   Genes: COBRAProtein417 [BMD_4963]

383. glycolate oxidase (glcD) (bm00382), EC 1.1.3.15
   O2 + Glycolate → H2O2 + Glyoxylate  (cytoplasm)
   Genes: COBRAProtein380 [BMD_2893] or COBRAProtein378 [BMD_2891] or (COBRAProtein376 [BMD_2634] and COBRAProtein377 [BMD_2635]) or COBRAProtein379 [BMD_2892]

384. glyoxalate carboligase (bm00432), EC 4.1.1.47
   H+ + 2 Glyoxylate → CO2 + 2-Hydroxy-3-oxopropanoate  (cytoplasm)

385. 2-hydroxy-3-oxopropionate reductase (bm00420), EC 1.1.1.60
   NAD+ + D-Glycerate ⇌ NADH + H+ + 2-Hydroxy-3-oxopropanoate  (cytoplasm)
   Genes: COBRAProtein407 [BMD_1134]

386. aminopeptidase (bm00249), EC 3.4.11.18
   H2O + gly-asn-L ⇌ L-Asparagine + Glycine  (cytoplasm)
   Genes: COBRAProtein219 [BMD_4947] or COBRAProtein218 [BMD_4809] or COBRAProtein215 [BMD_0156] or COBRAProtein216 [BMD_0304] or COBRAProtein217 [BMD_1590]

387. L-asparaginase (ansA, ansB) (bm00005), EC 3.5.1.1
   H2O + L-Asparagine → Ammonia + L-Aspartate  (cytoplasm)
   Genes: COBRAProtein9 [BMD_4338] or COBRAProtein8 [BMD_3733] or COBRAProtein7 [BMD_3100]

388. aspartate ammonia-lyase (aspA) (bm00002), EC 4.3.1.1
   L-Aspartate → Ammonia + Fumarate  (cytoplasm)
   Genes: COBRAProtein3 [BMD_1778] or COBRAProtein4 [BMD_3099]

389. dihydroorotate oxidase (bm00873), EC 1.3.1.14
   Fumarate + (S)-Dihydroorotate ⇌ Succinate + Orotate  (cytoplasm)
   Genes: COBRAProtein701 [BMD_4238] and COBRAProtein702 [BMD_4239]

390. orotate phosphoribosyltransferase (bm00874), EC 2.4.2.10
   5-Phospho-alpha-D-ribose1-diphosphate + Orotate ⇌ Diphosphate + Orotidine5-phosphate  (cytoplasm)
   Genes: COBRAProtein703 [BMD_4236]

391. orotidine-5'-phosphate decarboxylase (bm00875), EC 4.1.1.23
   H+ + Orotidine5-phosphate → CO2 + UDP-N-acetylmuramoyl-L-alanyl-D-glutamyl-meso-2,6-diaminopimeloyl-D-alanyl-D-alanine  (cytoplasm)
   Genes: COBRAProtein704 [BMD_4237]

392. succinyl-CoA synthetase (bm00292), EC 6.2.1.5
   ATP + Succinate + CoA ⇌ ADP + Orthophosphate + Succinyl-CoA  (cytoplasm)
   Genes: COBRAProtein277 [BMD_4192] and COBRAProtein276 [BMD_4191]
   Evidence: PMID 25885, 2450541, 9741972, 15927046

393. homoserine O-succinyltransferase (bm00050), EC 2.3.1.46
   L-Homoserine + Succinyl-CoA → CoA + O-Succinyl-L-homoserine  (cytoplasm)
   Genes: COBRAProtein69 [BMD_1937]

394. cystathionine gamma-synthase (metB) (bm00051), EC 2.5.1.48
   L-Cysteine + O-Succinyl-L-homoserine → H+ + Succinate + Cystathionine  (cytoplasm)
   Genes: COBRAProtein71 [BMD_1878] or COBRAProtein70 [BMD_1396]

395. L-cystathionine lysteine-lyase (bm00207), EC 4.4.1.1
   H2O + Cystathionine → Ammonia + 2-Oxobutanoate + L-Cysteine  (cytoplasm)
   Genes: COBRAProtein214 [BMD_4580]

396. cystathionine beta-lyase (metC) (bm00046), EC 4.4.1.8
   H2O + L-Cysteine → Pyruvate + Ammonia + Hydrogensulfide  (cytoplasm)
   Genes: COBRAProtein65 [BMD_4937] or COBRAProtein64 [BMD_1397]

397. cystathionine gamma-synthase (metB) (bm00053), EC 2.5.1.48
   Hydrogensulfide + O-Succinyl-L-homoserine → H+ + Succinate + L-Homocysteine  (cytoplasm)
   Genes: COBRAProtein71 [BMD_1878] or COBRAProtein70 [BMD_1396]

398. 5-methyltetrahydrofolate-homocysteine methyltransferase (bm00717), EC 2.1.1.13
   L-Homocysteine + 5-Methyltetrahydrofolate → Tetrahydrofolate + L-Methionine  (cytoplasm)
   Genes: COBRAProtein230 [BMD_1273]

399. L-methionine methanethiol-lyase (deaminating;2-oxobutanoate-forming) (bm00072), EC 4.4.1.11
   H2O + L-Methionine → Ammonia + 2-Oxobutanoate + Methanethiol  (cytoplasm)
   Genes: COBRAProtein92 [BMD_1512]

400. methionine-gamma-lyase (bm00233), EC 4.4.1.11
   H2O + selenomethionine ⇌ Ammonia + 2-Oxobutanoate + Methylselenol  (cytoplasm)
   Genes: COBRAProtein92 [BMD_1512]

401. homocysteine gamma-lyase (bm00464), EC 4.4.1.2
   Ammonia + 2-Oxobutanoate + Hydrogensulfide → H2O + L-Homocysteine  (cytoplasm)
   Genes: COBRAProtein214 [BMD_4580]

402. L-methionine R-oxide reductase (trdrd) (bm00201), EC 1.8.4.14
   H2O + L-Methionine + thioredoxindisulfide ⇌ thioredoxindithiol + L-methionineS-oxide  (cytoplasm)
   Genes: COBRAProtein208 [BMD_4794]

403. cystathionine gamma-synthase (metB) (bm00219), EC 2.5.1.48, 2.5.1.49
   Thiosulfate + thioredoxindithiol + O-Acetyl-L-homoserine → H+ + L-Homocysteine + Acetate + Sulfite + thioredoxindisulfide  (cytoplasm)
   Genes: COBRAProtein71 [BMD_1878] or COBRAProtein70 [BMD_1396] or COBRAProtein223 [BMD_0817]

404. sulfite reductase (NADPH) (bm00463), EC 1.8.1.2
   4 H+ + 3 NADPH + Sulfite → 3 H2O + 3 NADP+ + Hydrogensulfide  (cytoplasm)
   Genes: COBRAProtein456 [BMD_3122] and COBRAProtein455 [BMD_3121]

405. palmitoyl-cardiolipin synthase (bm00597), EC 2.7.8.0
   2 Phosphatidylglycerol dihexadecanoyl ⇌ Sulfite + Palmitoylcardiolipin (B. subtilis)  (cytoplasm)
   Genes: COBRAProtein506 [BMD_5173] or COBRAProtein505 [BMD_1477] or COBRAProtein504 [BMD_0720] or COBRAProtein503 [BMD_0484]

406. myristoyl-cardiolipin synthase (bm00598), EC 2.7.8.0
   2 Phosphatidylglycerol ditetradecanoyl ⇌ Sulfite + Myristoylcardiolipin (B. subtilis)  (cytoplasm)
   Genes: COBRAProtein506 [BMD_5173] or COBRAProtein505 [BMD_1477] or COBRAProtein504 [BMD_0720] or COBRAProtein503 [BMD_0484]

407. isoheptadecanoyl-cardiolipin synthase (bm00600), EC 2.7.8.0
   2 Diisoheptadecanoylphosphatidylglycerol ⇌ Sulfite + Isoheptadecanoylcardiolipin (B. subtilis)  (cytoplasm)
   Genes: COBRAProtein506 [BMD_5173] or COBRAProtein505 [BMD_1477] or COBRAProtein504 [BMD_0720] or COBRAProtein503 [BMD_0484]

408. anteisoheptadecanoyl-cardiolipin synthase (bm00601), EC 2.7.8.0
   2 Dianteisoheptadecanoylphosphatidylglycerol ⇌ Sulfite + Anteisoheptadecanoylcardiolipin (B. subtilis)  (cytoplasm)
   Genes: COBRAProtein506 [BMD_5173] or COBRAProtein505 [BMD_1477] or COBRAProtein504 [BMD_0720] or COBRAProtein503 [BMD_0484]

409. anteisopentadecanoyl-cardiolipin synthase (bm00602), EC 2.7.8.0
   2 Diisopentadecanoylphosphatidylglycerol ⇌ Sulfite + Isopentadecanoylcardiolipin (B. subtilis)  (cytoplasm)
   Genes: COBRAProtein506 [BMD_5173] or COBRAProtein505 [BMD_1477] or COBRAProtein504 [BMD_0720] or COBRAProtein503 [BMD_0484]

410. isohexadecanoyl-cardiolipin synthase (bm00603), EC 2.7.8.0
   2 Dianteisopentadecanoylphosphatidylglycerol ⇌ Sulfite + Anteisopentadecanoylcardiolipin (B. subtilis)  (cytoplasm)
   Genes: COBRAProtein506 [BMD_5173] or COBRAProtein505 [BMD_1477] or COBRAProtein504 [BMD_0720] or COBRAProtein503 [BMD_0484]

411. diacylglycerol kinase (n-C14:0) (bm00604), EC 2.7.1.107
   2 Diisohexadecanoylphosphatidylglycerol ⇌ Sulfite + Isohexadecanoylcardiolipin (B. subtilis)  (cytoplasm)
   Genes: COBRAProtein501 [BMD_0295]

412. isohexadecanoyl-cardiolipin synthase (bm01646), EC 2.7.8.0
   2 Diisohexadecanoylphosphatidylglycerol ⇌ Glycerol + Isohexadecanoylcardiolipin (B. subtilis)  (cytoplasm)
   Genes: COBRAProtein506 [BMD_5173] or COBRAProtein505 [BMD_1477] or COBRAProtein504 [BMD_0720] or COBRAProtein503 [BMD_0484]

413. alpha-galactosidase (bm00350), EC 3.2.1.22
   H2O + 3-beta-D-Galactosyl-sn-glycerol ⇌ D-Galactose + Glycerol  (cytoplasm)
   Genes: COBRAProtein333 [BMD_2737] or COBRAProtein332 [BMD_0459]

414. alpha-galactosidase (bm00342), EC 3.2.1.22
   H2O + Stachyose ⇌ D-Galactose + Raffinose  (cytoplasm)
   Genes: COBRAProtein333 [BMD_2737] or COBRAProtein332 [BMD_0459]

415. alpha-galactosidase (bm00348), EC 3.2.1.22
   H2O + Melibiitol ⇌ D-Galactose + D-Sorbitol  (cytoplasm)
   Genes: COBRAProtein333 [BMD_2737] or COBRAProtein332 [BMD_0459]